Arginine and proline metabolism in Amylolactobacillus amylophilus DSM 20533 = JCM 1125
Subsystem of Lactobacillus amylophilus DSM 20533 = JCM 1125 (Tjmoutinho/Lactobacillus), a genome-scale metabolic model of Amylolactobacillus amylophilus DSM 20533 = JCM 1125. It holds 7 reactions and 3 genes.
The model file names no subsystems; reactions are grouped by the subsystem or pathway that their identifiers have in BiGG, VMH, KEGG or MetaCyc, so a group may be only a fragment of its pathway.

1. L-ornithine carboxy-lyase (putrescine-forming) (rxn00470_c), EC 4.1.1.17
   Ornithine + H+ => CO2 + Putrescine  (cytosol)
   Genes: 1423721_._4_._peg_._142

2. L-glutamate 5-semialdehyde dehydratase (spontaneous) (rxn02374_c)
   L-Glutamate5-semialdehyde => H2O + H+ + 1-Pyrroline-5-carboxylate  (cytosol)

3. L-Proline:NADP+ 5-oxidoreductase (rxn00931_c), EC 1.5.1.2
   NADP + L-Proline <=> NADPH + 2 H+ + 1-Pyrroline-5-carboxylate  (cytosol)
   Genes: 1423721_._4_._peg_._149

4. L-Proline:NAD+ 5-oxidoreductase (rxn00929_c), EC 1.5.1.2
   NAD + L-Proline <=> NADH + 2 H+ + 1-Pyrroline-5-carboxylate  (cytosol)
   Genes: 1423721_._4_._peg_._149

5. gamma-glutamyl-gamma aminobutyric acid dehydrogenase (rxn05127_c), EC 1.2.1.-
   H2O + NADP + gamma-glutamyl-gamma-butyraldehyde => NADPH + 2 H+ + gamma-Glutamyl-GABA  (cytosol)
   Genes: 1423721_._4_._peg_._136

6. 4-aminobutanal:NAD+ 1-oxidoreductase (rxn01851_c), EC 1.2.1.-, 1.2.1.19, 1.2.1.3
   H2O + NAD + 4-Aminobutanal => NADH + 2 H+ + GABA  (cytosol)
   Genes: 1423721_._4_._peg_._136

7. rxn05126 (rxn05126_c), EC 1.2.1.-
   H2O + NAD + gamma-glutamyl-gamma-butyraldehyde => NADH + 2 H+ + gamma-Glutamyl-GABA  (cytosol)
   Genes: 1423721_._4_._peg_._136